Naphthalene degradation in Acinetobacter gerneri DSM 14967 = CIP 107464 = MTCC 9824
Subsystem of 1120926.3 (emmamglass/ProbioticsAndWomensHealth), a genome-scale metabolic model of Acinetobacter gerneri DSM 14967 = CIP 107464 = MTCC 9824. It holds 6 reactions and 13 genes.
The model file names no subsystems; reactions are grouped by the subsystem or pathway that their identifiers have in BiGG, VMH, KEGG or MetaCyc, so a group may be only a fragment of its pathway.
Gene identifiers with a prefix, such as bcb:BCB4264_A3507, appear to be sequence matches in KEGG and can belong to other species.

- (2-Naphthyl)methanol + NAD <-> 2-Naphthaldehyde + NADH + H+ in the cytosol. Alcohol:Nad+ Oxidoreductase (EC 1.1.1.1), encoded by bcb:BCB4264_A3507 or bpe:BP0777 or acb:A1S_2702 or hya:HY04AAS1_1631 or pca:Pcar_2506 or reh:H16_B1699 or acv:AMD27_07185 or agu:AS4_21320 or rsm:CMR15_mp10243 or reh:H16_B0517 or awu:BEN71_11890.
- 1-Naphthalenemethanol + NAD <-> 1-Naphthaldehyde + NADH + H+ in the cytosol. 1-Hydroxymethylnaphthalene:Nad+ Oxidoreductase (EC 1.1.1.1), encoded by bcb:BCB4264_A3507 or bpe:BP0777 or acb:A1S_2702 or hya:HY04AAS1_1631 or pca:Pcar_2506 or reh:H16_B1699 or acv:AMD27_07185 or agu:AS4_21320 or rsm:CMR15_mp10243 or reh:H16_B0517 or awu:BEN71_11890.
- m-Cresotic acid + NADH + O2 + 2 H+ -> H2O + NAD + CO2 + 4-Methylcatechol in the cytosol. Salicylate,Nadh:Oxygen Oxidoreductase (1-Hydroxylating,Decarboxylating) (EC 1.14.13.1), encoded by aber:BSR55_10845.
- 3-Methylsalicylate + NADH + O2 + 2 H+ -> H2O + NAD + CO2 + 3-Methylcatechol in the cytosol. Salicylate,Nadh:Oxygen Oxidoreductase (1-Hydroxylating,Decarboxylating) (EC 1.14.13.1), encoded by aber:BSR55_10845.
- 4-Hydroxymethylsalicylate + NADH + O2 + 2 H+ -> 4-Hydroxymethylcatechol + H2O + NAD + CO2 in the cytosol. Salicylate,Nadh:Oxygen Oxidoreductase (1-Hydroxylating,Decarboxylating) (EC 1.14.13.1), encoded by aber:BSR55_10845.
- trans-O-Hydroxybenzylidenepyruvate -> 2-Hydroxychromene-2-carboxylate in the cytosol. 2-hydroxy-2H-chromene-2-carboxylate-(3E)-4-(2-hydroxyphenyl)-2-oxobut-3-enoate isomerase (EC 5.3.99.-, 5.99.1.4), encoded by pla:Plav_3649.

Genes: bcb:BCB4264_A3507, bpe:BP0777, acb:A1S_2702, hya:HY04AAS1_1631, pca:Pcar_2506, reh:H16_B1699, acv:AMD27_07185, agu:AS4_21320, rsm:CMR15_mp10243, reh:H16_B0517, awu:BEN71_11890, aber:BSR55_10845, pla:Plav_3649